One subsystem of miBC2022_Anaerocaecibacter_muris_CLA_AA_M11-draft (thh32/MiMiC2), a genome-scale metabolic model of an organism or community that the file does not name: 6 reactions and 2 genes.

- L-Serine + Acetyl-CoA => CoA + O-Acetyl-L-serine in the cytosol. acetyl-CoA:L-serine O-acetyltransferase (EC 2.3.1.30), encoded by NODE_1_length_400106_cov_444.264081_219189_218566.
- O-Acetyl-L-serine + H2S => Acetate + L-Cysteine in the cytosol. O3-acetyl-L-serine:hydrogen-sulfide 2-amino-2-carboxyethyltransferase (EC 2.5.1.47), encoded by NODE_2_length_399085_cov_448.486211_2307_1381.
- O-Acetyl-L-serine + H2S2O3 <=> H+ + Acetate + S-sulfocysteine in the cytosol. O3-Acetyl-L-serine acetate-lyase (adding hydrogen sulfide) (EC 2.5.1.47), encoded by NODE_2_length_399085_cov_448.486211_2307_1381.
- O-Acetyl-L-serine + Selenide <=> H+ + Acetate + L-Selenocysteine in the cytosol. cysteine synthase (Selenide) (EC 2.5.1.47), encoded by NODE_2_length_399085_cov_448.486211_2307_1381.
- O-Acetyl-L-serine + Selenide => H+ + Acetate + Selenocysteine in the cytosol. O3-Acetyl-L-serine acetate-lyase (adding hydrogen sulfide) (EC 2.5.1.47), encoded by NODE_2_length_399085_cov_448.486211_2307_1381.
- O-Acetyl-L-serine + H2S2O3 + trdrd => H+ + Acetate + L-Cysteine + Sulfite + trdox in the cytosol. O3-acetyl-L-serine:thiosulfate 2-amino-2-carboxyethyltransferase (reducing, L-cysteine-forming) (EC 2.5.1.47), encoded by NODE_2_length_399085_cov_448.486211_2307_1381.

Genes: NODE_1_length_400106_cov_444.264081_219189_218566, NODE_2_length_399085_cov_448.486211_2307_1381

Subsystem: seleno-amino acid biosynthesis (plants)